Methionine Metabolism in an organism or community that the file does not name
Subsystem of E_limosum (behzadk/ParaGEM), a genome-scale metabolic model of an organism or community that the file does not name. It holds 18 reactions and 14 genes.
The model file names no subsystems; reactions are grouped by the subsystem or pathway that their identifiers have in BiGG, VMH, KEGG or MetaCyc, so a group may be only a fragment of its pathway.

1. S-adenosylhomocysteine nucleosidase, EC 3.2.2.9
   S-Adenosyl-L-homocysteine + H2O => Adenine + S-Ribosyl-L-homocysteine  (cytosol)
   Genes: DSM20543_03991

2. S-ribosylhomocysteine cleavage enzyme, EC 4.4.1.21
   S-Ribosyl-L-homocysteine => 4,5-dihydroxy-2,3-pentanedione + L-Homocysteine  (cytosol)
   Genes: DSM20543_03591

3. 4,5-dihydroxy-2,3-pentanedione cyclization (spontaneous)
   4,5-dihydroxy-2,3-pentanedione => H2O + 4-hydroxy-5-methyl-3(2H)-furanone  (cytosol)
   Genes: none (spontaneous)

4. Methionine synthase, EC 2.1.1.13
   5-Methyltetrahydrofolate + L-Homocysteine => H+ + L-Methionine + 5,6,7,8-Tetrahydrofolate  (cytosol)
   Genes: DSM20543_01256 or DSM20543_02754 or DSM20543_03276

5. Methionine adenosyltransferase, EC 2.5.1.6
   ATP + H2O + L-Methionine => S-Adenosyl-L-methionine + Phosphate + Diphosphate  (cytosol)
   Genes: DSM20543_03133

6. Methionine g lyase, EC 4.4.1.11
   H2O + L-Methionine => 2-Oxobutanoate + Ammonium + Methanethiol  (cytosol)
   Genes: DSM20543_04106

7. Methionine oxidation (spontaneous)
   Hydrogen peroxide + L-Methionine => H2O + L-Methionine Sulfoxide  (cytosol)
   Genes: none (spontaneous)

8. L-methionine-S-oxide reductase, EC 1.8.4.14
   L-Methionine Sulfoxide + Reduced thioredoxin => H2O + L-Methionine + Oxidized thioredoxin  (cytosol)
   Genes: DSM20543_03521 or DSM20543_04099 or (DSM20543_00902 and DSM20543_04099)

9. Homoserine O trans acetylase, EC 2.3.1.31
   Acetyl-CoA + L-Homoserine <=> CoA + O Acetyl L homoserine  (cytosol)
   Genes: DSM20543_01096

10. O acetylhomoserine  thiol  lyase, EC 2.5.1.49
   Hydrogen sulfide + O Acetyl L homoserine => Acetate + H+ + L-Homocysteine  (cytosol)
   Genes: DSM20543_01096 or DSM20543_03281

11. Metb1, EC 2.5.1.48
   L-Cysteine + O Acetyl L homoserine => Acetate + L-Cystathionine + H+  (cytosol)
   Genes: DSM20543_03281

12. Cystathionine g lyase, EC 4.4.1.1
   L-Cystathionine + H2O => 2-Oxobutanoate + L-Cysteine + Ammonium  (cytosol)
   Genes: DSM20543_03281

13. O-succinylhomoserine lyase (L-cysteine), EC 2.5.1.48
   L-Cysteine + O-Succinyl-L-homoserine => L-Cystathionine + H+ + Succinate  (cytosol)
   Genes: DSM20543_03281

14. Cystathionine b-lyase, EC 4.4.1.8
   L-Cystathionine + H2O => L-Homocysteine + Ammonium + Pyruvate  (cytosol)
   Genes: DSM20543_03280 or DSM20543_03281

15. Homoserine O-succinyltransferase, EC 2.3.1.46
   L-Homoserine + Succinyl-CoA => CoA + O-Succinyl-L-homoserine  (cytosol)
   Genes: DSM20543_01094

16. O-succinylhomoserine lyase (H2S), EC 2.5.1.48
   Hydrogen sulfide + O-Succinyl-L-homoserine => H+ + L-Homocysteine + Succinate  (cytosol)
   Genes: DSM20543_01096 or DSM20543_03281

17. O succinylhomoserine lyase  elimination   reversible, EC 4.2.99.9
   H2O + O-Succinyl-L-homoserine => 2-Oxobutanoate + H+ + Ammonium + Succinate  (cytosol)
   Genes: DSM20543_03281

18. L-methionine-R-sulfoxide reductase, EC 1.8.4.14
   L-methionine-R-sulfoxide + Reduced thioredoxin => H2O + L-Methionine + Oxidized thioredoxin  (cytosol)
   Genes: DSM20543_03521

Genes: DSM20543_03991, DSM20543_01096, DSM20543_03281, DSM20543_03280, DSM20543_01094, DSM20543_03133, DSM20543_04106, DSM20543_01256, DSM20543_02754, DSM20543_03276, DSM20543_03521, DSM20543_04099, DSM20543_00902, DSM20543_03591